AGORA2 Escherichia coli E110019: Bile acid metabolism
Organism: Escherichia coli E110019
7 reactions and 3 genes.

1. 7-alpha-hydroxysteroid dehydrogenase
   Cholate + NAD+ ⇌ 3alpha,12alpha-Dihydroxy-7-oxo-5beta-cholanate + H+ + NADH  (cytosol)

2. 7-alpha hydroxysteroid dehydrogenase, NAD+ dependent, cholate specific, periplasmatic
   Cholate [periplasm] + NAD+ [cytosol] ⇌ 3alpha,12alpha-Dihydroxy-7-oxo-5beta-cholanate [periplasm] + H+ [cytosol] + NADH [cytosol]

3. 7-alpha hydroxysteroid dehydrogenase, NAD+ dependent, chenodeoxycholate specific, periplasmatic
   chenodeoxycholate [periplasm] + NAD+ [cytosol] ⇌ 7-Dehydrochenodeoxycholate [periplasm] + H+ [cytosol] + NADH [cytosol]

4. 7alpha,12alpha-dihydroxy-3-oxochol-4-enoate hydro-lyase
   7alpha,12alpha-Dihydroxy-3-oxochol-4-enoate ⇌ H2O + 12alpha-Hydroxy-3-oxochola-4,6-dienoate  (cytosol)
   Genes: WP_000530720.1

5. Glycodeoxycholate hydrolysis by bile salt hydrolase (EC 3.5.1.24), periplasmatic
   Glycodeoxycholic Acid + H2O → deoxycholic acid + Glycine + H+  (periplasm)

6. rxn03289
   3alpha,7alpha,12alpha,24-Tetrahydroxy-5beta-cholestanoyl-CoA + NAD+ ⇌ 3alpha,7alpha,12alpha-trihydroxy-24-oxo-5beta-cholestan-26-oyl-CoA(4-) + H+ + NADH  (cytosol)
   Genes: ECE110019_RS05925 or ECE110019_RS15180

7. Taurodeoxycholate hydrolysis by bile salt hydrolase (EC 3.5.1.24), periplasmatic
   H2O + Taurodeoxycholic acid → deoxycholic acid + Taurine  (periplasm)